One subsystem of L_lactis_3A (DriesClose/Validation-PaRMMoSaHN), a genome-scale metabolic model of an organism or community that the file does not name: 6 reactions and 3 genes.

reaction | equation | compartment | EC | gene rule | PMID
Dodecanoyl-[acyl-carrier-protein] hydrolase | H2O + Dodecanoyl-ACP => H+ + ACP + ddca | cytosol | 3.1.2.21 | EABAIN_04460 or EABAIN_04575 or EABAIN_13095 | -
fatty-acyl-ACP hydrolase | H2O + Decanoyl-ACP => H+ + ACP + Decanoate | cytosol | 3.1.2.14 | - | -
fatty-acyl-ACP hydrolase | H2O + Myristoyl-ACP => H+ + ACP + Myristic acid | cytosol | 3.1.2.14 | - | -
fatty-acyl-ACP hydrolase | H2O + Octanoyl-ACP => H+ + ACP + octanoate | cytosol | 3.1.2.14 | - | -
fatty-acyl-ACP hydrolase | H2O + Octadecanoyl-ACP => H+ + ACP + ocdca | cytosol | 3.1.2.14 | - | -
RXN-9548 | H2O + Stearoyl-[acyl-carrier protein] => H+ + ACP + ocdca | cytosol | 3.1.2.14 | - | -

Subsystem: mycobacterial sulfolipid biosynthesis